AGORA2 Cutibacterium acnes HL046PA2: Methane metabolism
Organism: Cutibacterium acnes HL046PA2
3 reactions and 2 genes.

1. alpha,beta-Dihydroxyethyl-TPP:formaldehyde glycolaldehydetransferase
   alpha,beta-Dihydroxyethyl-ThDP + formaldehyde ⇌ glycerone + H+ + Thiamine diphosphate  (cytosol)
   Genes: WP_002518991.1

2. D-Xylulose-5-phosphate:formaldehyde glycolaldehydetransferase
   formaldehyde + D-xylulose 5-phosphate(2-) ⇌ glycerone + Glyceraldehyde 3-phosphate  (cytosol)
   Genes: WP_002518991.1

3. 5,10-Methylenetetrahydromethanopterin: NADP+ Oxidoreductase
   5,10-Methylenetetrahydromethanopterin + NADP+ ⇌ 5,10-Methenyl-5,6,7,8-tetrahydromethanopterin + NADPH  (cytosol)
   Genes: WP_002515153.1